One subsystem of Model Exported from COBRA Toolbox (emilpaulitz/PCM), a genome-scale metabolic model of an organism or community that the file does not name: 8 reactions and 29 genes.

1. 6-Phosphogluconolactonase, EC 3.1.1.31
   H2O, water + Glucono-delta-lactone-6-phosphate → H+, proton + 6-Phospho-D-gluconate  (chloroplast)
   Genes: CFC21_072737 or CFC21_078725 or CFC21_097724 or CFC21_109133
   KEGG R02035

2. ATP:D-fructose-6-phosphate 1-phosphotransferase, EC 2.7.1.11
   Adenosine 5-triphosphate + H+, proton + D-Fructose 6-phosphate → Adenosine 5-diphosphate + Fructose 1,6-bisphosphate  (chloroplast)
   Genes: CFC21_064688 or CFC21_076456 or CFC21_076458 or CFC21_077806 or CFC21_087828 or CFC21_107203 or CFC21_107208

3. D-Ribose 1,5-phosphomutase, EC 5.4.2.2
   alpha-D-Ribose 1-phosphate ⇌ 2 H+, proton + D-Ribose 5-phosphate  (chloroplast)
   Genes: CFC21_056434

4. 6-phospho-D-gluconate:NAD+ 2-oxidoreductase (decarboxylating), EC 1.1.1.343, 1.1.1.351
   Nicotinamide adenine dinucleotide + 6-Phospho-D-gluconate → Nicotinamide adenine dinucleotide - reduced + CO2, carbon dioxide + Ribulose 5-phosphate  (chloroplast)
   Genes: lcl_CM022211.1_prot_KAF6985849.1_4444 or lcl_CM022217.1_prot_2664 or lcl_CM022217.1_prot_2665 or lcl_CM022217.1_prot_KAF7022622.1_2660 or lcl_CM022218.1_prot_KAF7029619.1_3125 or lcl_CM022219.1_prot_KAF7040149.1_6254
   Note: Evidence and GPR from Uniprot or BRENDA

5. beta-D-glucose:NAD+ 1-oxoreductase, EC 1.1.1.47
   Nicotinamide adenine dinucleotide + beta-D-Glucose → Nicotinamide adenine dinucleotide - reduced + H+, proton + D-Glucono-1,5-lactone  (chloroplast)
   Genes: lcl_CM022214.1_prot_KAF6998971.1_844 or lcl_CM022214.1_prot_KAF6998972.1_843 or lcl_CM022214.1_prot_KAF6998973.1_842 or lcl_CM022215.1_prot_KAF7006239.1_942 or lcl_CM022216.1_prot_KAF7013585.1_810 or lcl_CM022226.1_prot_KAF7078437.1_1787 or lcl_CM022227.1_prot_KAF7083885.1_2187 or lcl_CM022227.1_prot_KAF7083888.1_2190 or lcl_CM022228.1_prot_KAF7089029.1_1619 or lcl_CM022228.1_prot_KAF7089030.1_1618
   Note: Evidence and GPR from Uniprot or BRENDA

6. D-glucono-1,5-lactone lactonohydrolase, EC 3.1.1.17
   H2O, water + D-Glucono-1,5-lactone → D-Gluconic acid  (chloroplast)
   Note: Evidence and GPR from Uniprot or BRENDA

7. ATP:D-gluconate 6-phosphotransferase, EC 2.7.1.12
   Adenosine 5-triphosphate + D-Gluconic acid → Adenosine 5-diphosphate + 2 H+, proton + 6-Phospho-D-gluconate  (chloroplast)
   Genes: Potri.019G048200
   Note: Evidence and GPR from Uniprot or BRENDA

8. beta-D-glucose:NADP+ 1-oxoreductase, EC 1.1.1.47
   Nicotinamide adenine dinucleotide phosphate + beta-D-Glucose → Nicotinamide adenine dinucleotide phosphate - reduced + H+, proton + D-Glucono-1,5-lactone  (chloroplast)
   Genes: lcl_CM022214.1_prot_KAF6998971.1_844 or lcl_CM022214.1_prot_KAF6998972.1_843 or lcl_CM022214.1_prot_KAF6998973.1_842 or lcl_CM022215.1_prot_KAF7006239.1_942 or lcl_CM022216.1_prot_KAF7013585.1_810 or lcl_CM022226.1_prot_KAF7078437.1_1787 or lcl_CM022227.1_prot_KAF7083885.1_2187 or lcl_CM022227.1_prot_KAF7083888.1_2190 or lcl_CM022228.1_prot_KAF7089029.1_1619 or lcl_CM022228.1_prot_KAF7089030.1_1618
   Note: Evidence and GPR from Uniprot or BRENDA

Genes: CFC21_064688, CFC21_076456, CFC21_076458, CFC21_077806, CFC21_087828, CFC21_107203, CFC21_107208, CFC21_072737, CFC21_078725, CFC21_097724, CFC21_109133, CFC21_056434, lcl_CM022214.1_prot_KAF6998971.1_844, lcl_CM022214.1_prot_KAF6998972.1_843, lcl_CM022214.1_prot_KAF6998973.1_842, lcl_CM022215.1_prot_KAF7006239.1_942, lcl_CM022216.1_prot_KAF7013585.1_810, lcl_CM022226.1_prot_KAF7078437.1_1787, lcl_CM022227.1_prot_KAF7083885.1_2187, lcl_CM022227.1_prot_KAF7083888.1_2190, lcl_CM022228.1_prot_KAF7089029.1_1619, lcl_CM022228.1_prot_KAF7089030.1_1618, lcl_CM022211.1_prot_KAF6985849.1_4444, lcl_CM022217.1_prot_2664, lcl_CM022217.1_prot_2665, lcl_CM022217.1_prot_KAF7022622.1_2660, lcl_CM022218.1_prot_KAF7029619.1_3125, lcl_CM022219.1_prot_KAF7040149.1_6254, Potri.019G048200

Subsystem: Pentose phosphate pathway